Fatty acid biosynthesis - Streptococcus dysgalactiae subsp. equisimilis ATCC 12394
KEGG pathway sdg00061
Organism: Streptococcus dysgalactiae subsp. equisimilis ATCC 12394 (Prokaryotes > Bacteria > Bacilli > Streptococcus)
Genes are placed on KEGG's reference pathway by orthology. The organism may not use every step.
Class: Metabolism > Lipid metabolism

Fatty acid biosynthesis, elongation (module M00083, complete in this genome):
1) Acetyl-[acyl-carrier protein] + Malonyl-[acyl-carrier protein] => Acetoacetyl-[acp]. Acetyl-[acyl-carrier protein] + Malonyl-[acyl-carrier protein] <=> Acetoacetyl-[acp] + CO2 + Acyl-carrier protein (R04355, EC 2.3.1.179). Catalysed by 3-oxoacyl-[acyl-carrier-protein] synthase II: SDE12394_08980.
2) Acetoacetyl-[acp] <=> (3R)-3-Hydroxybutanoyl-[acyl-carrier protein]. (3R)-3-Hydroxybutanoyl-[acyl-carrier protein] + NADP+ <=> Acetoacetyl-[acp] + NADPH + H+ (R04533, EC 1.1.1.100). Catalysed by 3-oxoacyl-[acyl-carrier protein] reductase: fabG (SDE12394_02325), fabG (SDE12394_08985).
3) (3R)-3-Hydroxybutanoyl-[acyl-carrier protein] <=> But-2-enoyl-[acyl-carrier protein]. (3R)-3-Hydroxybutanoyl-[acyl-carrier protein] <=> But-2-enoyl-[acyl-carrier protein] + H2O (R04428, EC 4.2.1.59). Catalysed by 3-hydroxyacyl-[acyl-carrier-protein] dehydratase: fabZ (SDE12394_08970).
4) But-2-enoyl-[acyl-carrier protein] <=> Butyryl-[acp]. Butyryl-[acp] + NAD+ <=> But-2-enoyl-[acyl-carrier protein] + NADH + H+ (R04429, EC 1.3.1.9). Catalysed by enoyl-[acyl-carrier protein] reductase II: SDE12394_08330, SDE12394_08995.
5) Butyryl-[acp] + Malonyl-[acyl-carrier protein] => 3-Oxohexanoyl-[acp]. Butyryl-[acp] + Malonyl-[acyl-carrier protein] <=> 3-Oxohexanoyl-[acp] + CO2 + Acyl-carrier protein (R04952, EC 2.3.1.179). Catalysed by 3-oxoacyl-[acyl-carrier-protein] synthase II: SDE12394_08980.
6) 3-Oxohexanoyl-[acp] <=> (3R)-3-Hydroxyhexanoyl-[acyl-carrier protein]. (3R)-3-Hydroxyhexanoyl-[acyl-carrier protein] + NADP+ <=> 3-Oxohexanoyl-[acp] + NADPH + H+ (R04953, EC 1.1.1.100). Catalysed by 3-oxoacyl-[acyl-carrier protein] reductase: fabG.
7) (3R)-3-Hydroxyhexanoyl-[acyl-carrier protein] <=> trans-Hex-2-enoyl-[acp]. (3R)-3-Hydroxyhexanoyl-[acyl-carrier protein] <=> trans-Hex-2-enoyl-[acp] + H2O (R04954, EC 4.2.1.59). Catalysed by 3-hydroxyacyl-[acyl-carrier-protein] dehydratase: fabZ.
8) trans-Hex-2-enoyl-[acp] <=> Hexanoyl-[acp]. Hexanoyl-[acp] + NAD+ <=> trans-Hex-2-enoyl-[acp] + NADH + H+ (R04955, EC 1.3.1.9). Catalysed by enoyl-[acyl-carrier protein] reductase II: SDE12394_08330, SDE12394_08995.
9) Hexanoyl-[acp] + Malonyl-[acyl-carrier protein] => 3-Oxooctanoyl-[acp]. Hexanoyl-[acp] + Malonyl-[acyl-carrier protein] <=> 3-Oxooctanoyl-[acp] + CO2 + Acyl-carrier protein (R04957, EC 2.3.1.179). Catalysed by 3-oxoacyl-[acyl-carrier-protein] synthase II: SDE12394_08980.
10) 3-Oxooctanoyl-[acp] <=> (3R)-3-Hydroxyoctanoyl-[acyl-carrier protein]. (3R)-3-Hydroxyoctanoyl-[acyl-carrier protein] + NADP+ <=> 3-Oxooctanoyl-[acp] + NADPH + H+ (R04536, EC 1.1.1.100). Catalysed by 3-oxoacyl-[acyl-carrier protein] reductase: fabG.
11) (3R)-3-Hydroxyoctanoyl-[acyl-carrier protein] <=> trans-Oct-2-enoyl-[acp]. (3R)-3-Hydroxyoctanoyl-[acyl-carrier protein] <=> trans-Oct-2-enoyl-[acp] + H2O (R04537, EC 4.2.1.59). Catalysed by 3-hydroxyacyl-[acyl-carrier-protein] dehydratase: fabZ.
12) trans-Oct-2-enoyl-[acp] <=> Octanoyl-[acp]. Octanoyl-[acp] + NAD+ <=> trans-Oct-2-enoyl-[acp] + NADH + H+ (R04958, EC 1.3.1.9). Catalysed by enoyl-[acyl-carrier protein] reductase II: SDE12394_08330, SDE12394_08995.
13) Octanoyl-[acp] + Malonyl-[acyl-carrier protein] => 3-Oxodecanoyl-[acp]. Octanoyl-[acp] + Malonyl-[acyl-carrier protein] <=> 3-Oxodecanoyl-[acp] + CO2 + Acyl-carrier protein (R04960, EC 2.3.1.179). Catalysed by 3-oxoacyl-[acyl-carrier-protein] synthase II: SDE12394_08980.
14) 3-Oxodecanoyl-[acp] <=> (3R)-3-Hydroxydecanoyl-[acyl-carrier protein]. (3R)-3-Hydroxydecanoyl-[acyl-carrier protein] + NADP+ <=> 3-Oxodecanoyl-[acp] + NADPH (R04534, EC 1.1.1.100). Catalysed by 3-oxoacyl-[acyl-carrier protein] reductase: fabG.
15) (3R)-3-Hydroxydecanoyl-[acyl-carrier protein] <=> trans-Dec-2-enoyl-[acp]. (3R)-3-Hydroxydecanoyl-[acyl-carrier protein] <=> trans-Dec-2-enoyl-[acp] + H2O (R04535, EC 4.2.1.59). Catalysed by 3-hydroxyacyl-[acyl-carrier-protein] dehydratase: fabZ.
16) trans-Dec-2-enoyl-[acp] <=> Decanoyl-[acp]. Decanoyl-[acp] + NAD+ <=> trans-Dec-2-enoyl-[acp] + NADH + H+ (R04961, EC 1.3.1.9). Catalysed by enoyl-[acyl-carrier protein] reductase II: SDE12394_08330, SDE12394_08995.
17) Decanoyl-[acp] + Malonyl-[acyl-carrier protein] => 3-Oxododecanoyl-[acp]. Decanoyl-[acp] + Malonyl-[acyl-carrier protein] <=> 3-Oxododecanoyl-[acp] + CO2 + Acyl-carrier protein (R04963, EC 2.3.1.179). Catalysed by 3-oxoacyl-[acyl-carrier-protein] synthase II: SDE12394_08980.
18) 3-Oxododecanoyl-[acp] <=> (3R)-3-Hydroxydodecanoyl-[acyl-carrier protein]. (3R)-3-Hydroxydodecanoyl-[acyl-carrier protein] + NADP+ <=> 3-Oxododecanoyl-[acp] + NADPH + H+ (R04964, EC 1.1.1.100). Catalysed by 3-oxoacyl-[acyl-carrier protein] reductase: fabG.
19) (3R)-3-Hydroxydodecanoyl-[acyl-carrier protein] <=> trans-Dodec-2-enoyl-[acp]. (3R)-3-Hydroxydodecanoyl-[acyl-carrier protein] <=> trans-Dodec-2-enoyl-[acp] + H2O (R04965, EC 4.2.1.59). Catalysed by 3-hydroxyacyl-[acyl-carrier-protein] dehydratase: fabZ.
20) trans-Dodec-2-enoyl-[acp] <=> Dodecanoyl-[acyl-carrier protein]. Dodecanoyl-[acyl-carrier protein] + NAD+ <=> trans-Dodec-2-enoyl-[acp] + NADH + H+ (R04724, EC 1.3.1.9). Catalysed by enoyl-[acyl-carrier protein] reductase II: SDE12394_08330, SDE12394_08995.
21) Dodecanoyl-[acyl-carrier protein] + Malonyl-[acyl-carrier protein] => 3-Oxotetradecanoyl-[acp]. Dodecanoyl-[acyl-carrier protein] + Malonyl-[acyl-carrier protein] <=> 3-Oxotetradecanoyl-[acp] + CO2 + Acyl-carrier protein (R04726, EC 2.3.1.179). Catalysed by 3-oxoacyl-[acyl-carrier-protein] synthase II: SDE12394_08980.
22) 3-Oxotetradecanoyl-[acp] <=> (3R)-3-Hydroxytetradecanoyl-[acyl-carrier protein]. (3R)-3-Hydroxytetradecanoyl-[acyl-carrier protein] + NADP+ <=> 3-Oxotetradecanoyl-[acp] + NADPH + H+ (R04566, EC 1.1.1.100). Catalysed by 3-oxoacyl-[acyl-carrier protein] reductase: fabG.
23) (3R)-3-Hydroxytetradecanoyl-[acyl-carrier protein] <=> trans-Tetradec-2-enoyl-[acp]. (3R)-3-Hydroxytetradecanoyl-[acyl-carrier protein] <=> trans-Tetradec-2-enoyl-[acp] + H2O (R04568, EC 4.2.1.59). Catalysed by 3-hydroxyacyl-[acyl-carrier-protein] dehydratase: fabZ.
24) trans-Tetradec-2-enoyl-[acp] <=> Tetradecanoyl-[acp]. Tetradecanoyl-[acp] + NAD+ <=> trans-Tetradec-2-enoyl-[acp] + NADH + H+ (R04966, EC 1.3.1.9). Catalysed by enoyl-[acyl-carrier protein] reductase II: SDE12394_08330, SDE12394_08995.
25) Tetradecanoyl-[acp] + Malonyl-[acyl-carrier protein] => 3-Oxohexadecanoyl-[acp]. Tetradecanoyl-[acp] + Malonyl-[acyl-carrier protein] <=> 3-Oxohexadecanoyl-[acp] + CO2 + Acyl-carrier protein (R04968, EC 2.3.1.179). Catalysed by 3-oxoacyl-[acyl-carrier-protein] synthase II: SDE12394_08980.
26) 3-Oxohexadecanoyl-[acp] <=> (3R)-3-Hydroxypalmitoyl-[acyl-carrier protein]. (3R)-3-Hydroxypalmitoyl-[acyl-carrier protein] + NADP+ <=> 3-Oxohexadecanoyl-[acp] + NADPH + H+ (R04543, EC 1.1.1.100). Catalysed by 3-oxoacyl-[acyl-carrier protein] reductase: fabG.
27) (3R)-3-Hydroxypalmitoyl-[acyl-carrier protein] <=> trans-Hexadec-2-enoyl-[acp]. (3R)-3-Hydroxypalmitoyl-[acyl-carrier protein] <=> trans-Hexadec-2-enoyl-[acp] + H2O (R04544, EC 4.2.1.59). Catalysed by 3-hydroxyacyl-[acyl-carrier-protein] dehydratase: fabZ.
28) trans-Hexadec-2-enoyl-[acp] <=> Hexadecanoyl-[acp]. Hexadecanoyl-[acp] + NAD+ <=> trans-Hexadec-2-enoyl-[acp] + NADH + H+ (R04969, EC 1.3.1.9). Catalysed by enoyl-[acyl-carrier protein] reductase II: SDE12394_08330, SDE12394_08995.

Fatty acid biosynthesis, initiation (module M00082, complete in this genome):
1) Acetyl-CoA <=> Malonyl-CoA. ATP + Acetyl-CoA + HCO3- <=> ADP + Orthophosphate + Malonyl-CoA (R00742, EC 6.4.1.2). Catalysed by acetyl-CoA carboxylase, biotin carboxylase subunit: SDE12394_08965; acetyl-CoA carboxylase carboxyl transferase subunit alpha: SDE12394_08955; acetyl-CoA carboxylase carboxyl transferase subunit beta: SDE12394_08960; acetyl-CoA carboxylase biotin carboxyl carrier protein: SDE12394_08975.
2) Malonyl-CoA => Malonyl-[acyl-carrier protein]. Malonyl-CoA + Acyl-carrier protein <=> CoA + Malonyl-[acyl-carrier protein] (R01626, EC 2.3.1.39). Catalysed by [acyl-carrier-protein] S-malonyltransferase: SDE12394_08990.
3) From the substrate of step 1: Acetyl-CoA => Acetyl-[acyl-carrier protein]. Reaction R01624. No gene is listed for this step.
4) Acetyl-[acyl-carrier protein] + Malonyl-[acyl-carrier protein] => Acetoacetyl-[acp]. Reaction R04355 (SDE12394_08980), as in step 1 of module M00083.
  Alternative to steps 3-4: Acetyl-CoA + Malonyl-[acyl-carrier protein] => Acetoacetyl-[acp]. Acetyl-CoA + Malonyl-[acyl-carrier protein] <=> Acetoacetyl-[acp] + CoA + CO2 (R10707, EC 2.3.1.180). Catalysed by 3-oxoacyl-[acyl-carrier-protein] synthase III: SDE12394_09005.

Further reactions:
  Hexadecanoic acid => Palmitoyl-CoA. ATP + Hexadecanoic acid + CoA <=> AMP + Palmitoyl-CoA + Diphosphate (R01280, EC 6.2.1.3). Catalysed by long-chain-fatty-acid---CoA ligase: SDE12394_02835.
  Acyl-[acyl-carrier protein] + Malonyl-[acyl-carrier protein] => 3-Oxoacyl-[acyl-carrier protein]. Acyl-[acyl-carrier protein] + Malonyl-[acyl-carrier protein] <=> 3-Oxoacyl-[acyl-carrier protein] + CO2 + Acyl-carrier protein (R02768, EC 2.3.1.179). Catalysed by 3-oxoacyl-[acyl-carrier-protein] synthase II: SDE12394_08980.
  3-Oxoacyl-[acyl-carrier protein] <=> (3R)-3-Hydroxyacyl-[acyl-carrier protein]. (3R)-3-Hydroxyacyl-[acyl-carrier protein] + NADP+ <=> 3-Oxoacyl-[acyl-carrier protein] + NADPH + H+ (R02767, EC 1.1.1.100). Catalysed by 3-oxoacyl-[acyl-carrier protein] reductase: fabG.
  (3R)-3-Hydroxyacyl-[acyl-carrier protein] <=> trans-2,3-Dehydroacyl-[acyl-carrier protein]. (3R)-3-Hydroxyacyl-[acyl-carrier protein] <=> trans-2,3-Dehydroacyl-[acyl-carrier protein] + H2O (R10208, EC 4.2.1.59). Catalysed by 3-hydroxyacyl-[acyl-carrier-protein] dehydratase: fabZ.
  trans-2,3-Dehydroacyl-[acyl-carrier protein] <=> Acyl-[acyl-carrier protein]. Acyl-[acyl-carrier protein] + NAD+ <=> trans-2,3-Dehydroacyl-[acyl-carrier protein] + NADH + H+ (R01403, EC 1.3.1.9). Catalysed by enoyl-[acyl-carrier protein] reductase II: SDE12394_08330, SDE12394_08995.
  Hexadecanoyl-[acp] + Malonyl-[acyl-carrier protein] => 3-Oxostearoyl-[acp]. Hexadecanoyl-[acp] + Malonyl-[acyl-carrier protein] <=> 3-Oxostearoyl-[acp] + Acyl-carrier protein + CO2 (R07762, EC 2.3.1.179). Catalysed by 3-oxoacyl-[acyl-carrier-protein] synthase II: SDE12394_08980.
  3-Oxostearoyl-[acp] <=> (3R)-3-Hydroxyoctadecanoyl-[acyl-carrier protein]. 3-Oxostearoyl-[acp] + NADPH + H+ <=> (3R)-3-Hydroxyoctadecanoyl-[acyl-carrier protein] + NADP+ (R07763, EC 1.1.1.100). Catalysed by 3-oxoacyl-[acyl-carrier protein] reductase: fabG.
  (3R)-3-Hydroxyoctadecanoyl-[acyl-carrier protein] <=> (2E)-Octadecenoyl-[acp]. (3R)-3-Hydroxyoctadecanoyl-[acyl-carrier protein] <=> (2E)-Octadecenoyl-[acp] + H2O (R07764, EC 2.3.1.-, 4.2.1.-). Catalysed by 3-hydroxyacyl-[acyl-carrier-protein] dehydratase: fabZ.
  (2E)-Octadecenoyl-[acp] <=> Octadecanoyl-[acyl-carrier protein]. (2E)-Octadecenoyl-[acp] + NADH + H+ <=> Octadecanoyl-[acyl-carrier protein] + NAD+ (R07765, EC 1.3.1.9). Catalysed by enoyl-[acyl-carrier protein] reductase II: SDE12394_08330, SDE12394_08995.
  trans-Dec-2-enoyl-[acp] <=> cis-Dec-3-enoyl-[acp] (R07639, EC 5.3.3.14). Catalysed by trans-2-decenoyl-[acyl-carrier protein] isomerase: SDE12394_09015.
  Long-chain fatty acid => Long-chain acyl-CoA. ATP + Long-chain fatty acid + CoA <=> AMP + Diphosphate + Long-chain acyl-CoA (R00390, EC 6.2.1.3). Catalysed by long-chain-fatty-acid---CoA ligase: SDE12394_02835.

Compounds on the reference map, across all species:
Acetyl-CoA; Malonyl-CoA; Palmitoyl-CoA; Acyl-[acyl-carrier protein]; Acyl-carrier protein; Hexadecanoic acid; Malonate; Long-chain fatty acid; 3-Oxoacyl-[acyl-carrier protein]; trans-2,3-Dehydroacyl-[acyl-carrier protein]; (9Z)-Octadecenoic acid; Oleoyl-[acyl-carrier protein]; Malonyl-[acyl-carrier protein]; (3R)-3-Hydroxyacyl-[acyl-carrier protein]; Octadecanoic acid; Decanoic acid; Dodecanoic acid; Long-chain acyl-CoA; Acetyl-[acyl-carrier protein]; Octadecanoyl-[acyl-carrier protein]; cis-Dec-3-enoyl-[acp]; But-2-enoyl-[acyl-carrier protein]; (3R)-3-Hydroxybutanoyl-[acyl-carrier protein]; (3R)-3-Hydroxydecanoyl-[acyl-carrier protein]; (3R)-3-Hydroxyoctanoyl-[acyl-carrier protein]; (3R)-3-Hydroxypalmitoyl-[acyl-carrier protein]; (3R)-3-Hydroxytetradecanoyl-[acyl-carrier protein]; Dodecanoyl-[acyl-carrier protein]; Acetoacetyl-[acp]; Butyryl-[acp]; 3-Oxohexanoyl-[acp]; (3R)-3-Hydroxyhexanoyl-[acyl-carrier protein]; trans-Hex-2-enoyl-[acp]; Hexanoyl-[acp]; 3-Oxooctanoyl-[acp]; trans-Oct-2-enoyl-[acp]; Octanoyl-[acp]; 3-Oxodecanoyl-[acp]; trans-Dec-2-enoyl-[acp]; Decanoyl-[acp]; 3-Oxododecanoyl-[acp]; (3R)-3-Hydroxydodecanoyl-[acyl-carrier protein]; trans-Dodec-2-enoyl-[acp]; 3-Oxotetradecanoyl-[acp]; trans-Tetradec-2-enoyl-[acp]; Tetradecanoyl-[acp]; 3-Oxohexadecanoyl-[acp]; trans-Hexadec-2-enoyl-[acp]; Hexadecanoyl-[acp]; Octanoic acid; Tetradecanoic acid; (9Z)-Hexadecenoic acid; 3-Oxostearoyl-[acp]; (3R)-3-Hydroxyoctadecanoyl-[acyl-carrier protein]; (2E)-Octadecenoyl-[acp]; Hexadecenoyl-[acyl-carrier protein]; Long-chain acyl-[acyl-carrier protein]; n-7 Unsaturated acyl-[acyl-carrier protein]

Modules complete in this genome:
  beta-Oxidation, acyl-CoA synthesis (M00086)
  Fatty acid biosynthesis, initiation (M00082)
  Fatty acid biosynthesis, elongation (M00083)

Related pathways:
  Citrate cycle (TCA cycle); Fatty acid degradation; Glycerolipid metabolism; Glycerophospholipid metabolism; Pyruvate metabolism; Lipoic acid metabolism
